One subsystem of AGORA2 Citrobacter freundii GTC 09479, a genome-scale metabolic model of Citrobacter freundii GTC 09479, version 2.01: 3 reactions and 1 gene.

reaction | equation | compartment | EC | gene rule | PMID
3-fluorocyclohexadiene-cis,cis-1,2-diol-1-carboxylate:NAD+oxidoreductase (decarboxylating) | 3-Fluorocyclohexadiene-cis,cis-1,2-diol-1-carboxylate + Nicotinamide adenine dinucleotide -> 3-Fluorocatechol + Carbon dioxide + Nicotinamide adenine dinucleotide - reduced | cytosol | - | WP_003022049.1 | -
4-fluorocyclohexadiene-cis,cis-1,2-diol-1-carboxylate:NAD+oxidoreductase (decarboxylating) | 4-Fluorocyclohexadiene-cis,cis-1,2-diol-1-carboxylate + Nicotinamide adenine dinucleotide <-> 4-Fluorocatechol + Carbon dioxide + Nicotinamide adenine dinucleotide - reduced | cytosol | - | WP_003022049.1 | -
5-Fluorocyclohexadiene-cis,cis-1,2-diol-1-carboxylate:NAD+oxidoreductase (decarboxylating) | 5-Fluorocyclohexadiene-cis,cis-1,2-diol-1-carboxylate + Nicotinamide adenine dinucleotide <-> 4-Fluorocatechol + Carbon dioxide + Nicotinamide adenine dinucleotide - reduced | cytosol | - | WP_003022049.1 | -

Subsystem: Fluorobenzoate degradation